One subsystem of Lactobacillus salivarius strain 609_LSAL (Tjmoutinho/Lactobacillus), a genome-scale metabolic model of Ligilactobacillus salivarius: 8 reactions and 12 genes.
The model file names no subsystems; reactions are grouped by the subsystem or pathway that their identifiers have in BiGG, VMH, KEGG or MetaCyc, so a group may be only a fragment of its pathway.

- 2 Cytochrome c3+ + D-Lactate <=> Pyruvate + 2 H+ + 2 Cytochrome c2+ in the cytosol. (R)-Lactate:ferricytochrome-c 2-oxidoreductase (EC 1.1.2.4), encoded by 1624_._26_._peg_._1501 or 1624_._26_._peg_._53.
- O2 + Phosphate + Pyruvate + H+ => CO2 + H2O2 + Acetylphosphate in the cytosol. Pyruvate:oxygen 2-oxidoreductase (phosphorylating) (EC 1.2.3.3), encoded by 1624_._26_._peg_._1225 or 1624_._26_._peg_._616.
- H2O + Acetylphosphate => Phosphate + Acetate + H+ in the cytosol. Acetyl phosphate phosphohydrolase (EC 3.6.1.7), encoded by 1624_._26_._peg_._1258.
- NAD + D-Lactate <=> NADH + Pyruvate + H+ in the cytosol. (R)-Lactate:NAD+ oxidoreductase (EC 1.1.1.28), encoded by (1624_._26_._peg_._1501 or 1624_._26_._peg_._53) or (1624_._26_._peg_._1501 or 1624_._26_._peg_._53).
- 2 Cytochrome c3+ + L-Lactate <=> Pyruvate + 2 H+ + 2 Cytochrome c2+ in the cytosol. (S)-Lactate:ferricytochrome-c 2-oxidoreductase (EC 1.1.2.3), encoded by 1624_._26_._peg_._194 or 1624_._26_._peg_._604 or 1624_._26_._peg_._971.
- Acetyl-CoA + Formate <=> CoA + Pyruvate in the cytosol. Acetyl-CoA:formate C-acetyltransferase (EC 2.3.1.54), encoded by 1624_._26_._peg_._1511 or 1624_._26_._peg_._1512.
- Oxaloacetate + H+ => CO2 + Pyruvate in the cytosol. oxaloacetate carboxy-lyase (pyruvate-forming) (EC 1.1.1.38, 1.1.1.40, 4.1.1.112), encoded by 1624_._26_._peg_._275.
- NAD + L-Malate => NADH + CO2 + Pyruvate in the cytosol. (S)-malate:NAD+ oxidoreductase (decarboxylating) (EC 1.1.1.38, 1.1.1.39), encoded by 1624_._26_._peg_._1493.

Genes: 1624_._26_._peg_._1225, 1624_._26_._peg_._616, 1624_._26_._peg_._1501, 1624_._26_._peg_._53, 1624_._26_._peg_._275, 1624_._26_._peg_._194, 1624_._26_._peg_._604, 1624_._26_._peg_._971, 1624_._26_._peg_._1493, 1624_._26_._peg_._1258, 1624_._26_._peg_._1511, 1624_._26_._peg_._1512

Subsystem: Pyruvate metabolism